Methionine and cysteine metabolism in an organism or community that the file does not name
Subsystem of MegaModel for ASV04297 from 2 GCFs (ModelSEED/ProjectNotebooks), a genome-scale metabolic model of an organism or community that the file does not name. It holds 5 reactions and 6 genes.
The model file names no subsystems; reactions are grouped by the subsystem or pathway that their identifiers have in BiGG, VMH, KEGG or MetaCyc, so a group may be only a fragment of its pathway.

1. Adenosylhomocysteinase, EC 3.3.1.1
   S-Adenosyl-L-homocysteine + H2O <=> L-homocysteine + Adenosine  (cytosol)
   Genes: AYP72_RS07855

2. S-adenosylhomocysteine nucleosidase reversible, EC 3.2.2.9
   S-Adenosyl-L-homocysteine + H2O <=> S-Ribosyl-L-homocysteine + Adenine  (cytosol)
   Genes: AYP72_RS05915 and AYP72_RS05915

3. cysteine synthase (Thiosulfate), EC 2.5.1.47
   O-Acetyl-L-serine + Reduced thioredoxin + thiosulfate(2-) <=> Acetate + L-cysteine + H+ + Sulfite + Oxidized thioredoxin  (cytosol)
   Genes: AYP72_RS03130

4. L-methionine-S-oxide reductase, reversible, EC 1.8.4.13, 1.8.4.14
   L-Methionine Sulfoxide + Reduced thioredoxin <=> H2O + L-methionine + Oxidized thioredoxin  (cytosol)
   Genes: AYP72_RS07825

5. L-Serine Ammonia-Lyase Ec:4.3.1.17
   L-serine => Ammonium + Pyruvate  (cytosol)
   Genes: AYP72_RS02305 and AYP72_RS02300

Genes: AYP72_RS07855, AYP72_RS05915, AYP72_RS03130, AYP72_RS07825, AYP72_RS02305, AYP72_RS02300